Alanine and aspartate metabolism in Campylobacter lari RM2100
Subsystem of AGORA 1.03 Campylobacter lari RM2100, a genome-scale metabolic model of Campylobacter lari RM2100. It holds 8 reactions and 8 genes.

reaction | equation | compartment | EC | gene rule | PMID
Alanine Racemase | L-alanine ⇌ D-alanine | cytosol | 5.1.1.1 | 306263.1.peg.94 | -
D-alanine--D-alanine ligase (EC 6.3.2.4) | 2 D-alanine + ATP → ADP + D-Alanyl-D-alanine + H+ + phosphate | cytosol | - | unknown gene | -
N-Acetyl-L-Aspartate Amidohydrolase | N-acetyl-L-aspartate(2-) + H2O → acetate + L-aspartate(1-) | cytosol | 3.5.1.14, 3.5.1.15 | g.726.peg.432 | -
argininosuccinate synthase, reversible | L-aspartate(1-) + ATP + L-citrulline ⇌ AMP + N(omega)-(L-Arginino)succinate + H+ + Diphosphate | cytosol | - | 306263.1.peg.956 | -
Argininosuccinate Lyase | N(omega)-(L-Arginino)succinate ⇌ L-argininium(1+) + Fumarate | cytosol | 4.3.2.1 | 306263.1.peg.536 | -
L-aspartase | L-aspartate(1-) → Fumarate + Ammonium | cytosol | 4.3.1.1 | 306263.1.peg.869 | -
Aspartate Transaminase | 2-Oxoglutarate + L-aspartate(1-) ⇌ L-glutamate(1-) + Oxaloacetate | cytosol | 2.6.1.1 | 306263.1.peg.1254 or 306263.1.peg.787 | -
L-Asparagine Amidohydrolase / Cyanoamino Acid Metabolism / Nitrogen Metabolism Ec:3.5.1.1 Ec:3.5.1.38 | L-asparagine + H2O → L-aspartate(1-) + Ammonium | cytosol | - | 306263.1.peg.1615 | -

Genes: 306263.1.peg.94, 306263.1.peg.536, 306263.1.peg.956, 306263.1.peg.869, 306263.1.peg.1254, 306263.1.peg.787, g.726.peg.432, 306263.1.peg.1615